One subsystem of Path2Models BMID000000141764, a genome-scale metabolic model of Pelobacter carbinolicus (strain DSM 2380 / Gra Bd 1): 24 reactions and 13 genes.
The model assigns no subsystems; reactions are grouped by the KEGG pathway of their KEGG reaction, so a group may be only a fragment of its pathway. Arrows are two-way because the pipeline did not curate directions.

1. R03898, EC 4.2.1.35
   H2O + citraconate(2-) ⇌ D-erythro-3-methylmalate(2-)  (intracellular)
   Genes: Pcar_1905 or Pcar_1906

2. (2R,3S)-3-methylmalate:NAD+ oxidoreductase, EC 1.1.1.85, 1.1.1.n5
   NADH(2-) + CO(2) + 2-oxobutanoate ⇌ D-erythro-3-methylmalate(2-) + NAD(+)  (intracellular)
   Genes: Pcar_1904

3. 3-Isopropylmalate:NAD+ oxidoreductase, EC 1.1.1.85
   H(+) + NADH(2-) + (2S)-2-isopropyl-3-oxosuccinate(2-) ⇌ NAD(+) + (2R,3S)-3-isopropylmalate(2-)  (intracellular)
   Genes: Pcar_1904

4. 3-Isopropylmalate hydro-lyase, EC 4.2.1.33
   (2R,3S)-3-isopropylmalate(2-) ⇌ 2-isopropylmaleate(2-) + H2O  (intracellular)
   Genes: Pcar_1905 or Pcar_1906

5. 2-Isopropylmalate hydro-lyase, EC 4.2.1.33
   (2S)-2-isopropylmalate(2-) ⇌ 2-isopropylmaleate(2-) + H2O  (intracellular)
   Genes: Pcar_1905 or Pcar_1906

6. L-leucine:NAD+ oxidoreductase (deaminating), EC 1.4.1.9
   H(+) + NADH(2-) + NH4(+) + 4-methyl-2-oxopentanoate ⇌ L-leucine zwitterion + H2O + NAD(+)  (intracellular)
   Genes: Pcar_0976 or Pcar_2588

7. L-Leucine:2-oxoglutarate aminotransferase, EC 2.6.1.42, 2.6.1.6, 2.6.1.67
   4-methyl-2-oxopentanoate + L-glutamate ⇌ L-leucine zwitterion + 2-oxoglutarate  (intracellular)
   Genes: Pcar_0976 or Pcar_2588

8. L-Valine:2-oxoglutarate aminotransferase, EC 2.6.1.42, 2.6.1.6
   3-methyl-2-oxobutanoate + L-glutamate ⇌ L-valine zwitterion + 2-oxoglutarate  (intracellular)
   Genes: Pcar_0976 or Pcar_2588

9. L-Isoleucine:2-oxoglutarate aminotransferase, EC 2.6.1.42, 2.6.1.67
   2-oxoglutarate + L-isoleucine zwitterion ⇌ (S)-3-methyl-2-oxovalerate + L-glutamate  (intracellular)
   Genes: Pcar_0976 or Pcar_2588

10. (R)-2,3-Dihydroxy-3-methylpentanoate hydro-lyase, EC 4.2.1.9
   H2O + (S)-3-methyl-2-oxovalerate ⇌ (2R,3R)-2,3-dihydroxy-3-methylpentanoate  (intracellular)
   Genes: Pcar_1911

11. (R)-2,3-Dihydroxy-3-methylpentanoate:NADP+ oxidoreductase (isomerizing), EC 1.1.1.86
   H(+) + (R)-3-hydroxy-3-methyl-2-oxopentanoate + NADPH ⇌ (2R,3R)-2,3-dihydroxy-3-methylpentanoate + NADP(+)  (intracellular)
   Genes: Pcar_2518

12. (R)-2,3-Dihydroxy-3-methylbutanoate:NADP+ oxidoreductase (isomerizing), EC 1.1.1.86
   H(+) + 3-hydroxy-3-methyl-2-oxobutanoate + NADPH ⇌ NADP(+) + 2,3-dihydroxy-3-methylbutanoate  (intracellular)
   Genes: Pcar_2518

13. 2,3-Dihydroxy-3-methylbutanoate hydro-lyase, EC 4.2.1.9
   2,3-dihydroxy-3-methylbutanoate ⇌ H2O + 3-methyl-2-oxobutanoate  (intracellular)
   Genes: Pcar_1911

14. acetyl-CoA:3-methyl-2-oxobutanoate C-acetyltransferase (thioester-hydrolysing, carboxymethyl-forming), EC 2.3.3.13, 4.1.3.12
   H2O + acetyl-CoA(4-) + 3-methyl-2-oxobutanoate ⇌ H(+) + CoA + (2S)-2-isopropylmalate(2-)  (intracellular)
   Genes: Pcar_1007 or Pcar_1907

15. L-Valine:pyruvate aminotransferase, EC 2.6.1.66
   3-methyl-2-oxobutanoate + L-alanine zwitterion ⇌ L-valine zwitterion + pyruvate  (intracellular)
   Genes: Pcar_0976 or Pcar_2588

16. pyruvate:2-oxobutanoate acetaldehydetransferase (decarboxylating), EC 2.2.1.6, 4.1.3.18
   H(+) + 2-oxobutanoate + pyruvate ⇌ (S)-2-hydroxy-2-ethyl-3-oxobutanoate + CO(2)  (intracellular)
   Genes: Pcar_1121 or Pcar_1909 or Pcar_1910

17. (S)-2-Aceto-2-hydroxybutanoate:NADP+ oxidoreductase (isomerizing), EC 1.1.1.86, 5.4.99.3
   (S)-2-hydroxy-2-ethyl-3-oxobutanoate ⇌ (R)-3-hydroxy-3-methyl-2-oxopentanoate  (intracellular)
   Genes: Pcar_2518

18. pyruvate:pyruvate acetaldehydetransferase (decarboxylating), EC 2.2.1.6, 4.1.3.18
   H(+) + 2 pyruvate ⇌ CO(2) + 2-acetyllactate  (intracellular)
   Genes: Pcar_1121 or Pcar_1909 or Pcar_1910

19. 2-Acetolactate methylmutase, EC 1.1.1.86, 5.4.99.3
   3-hydroxy-3-methyl-2-oxobutanoate ⇌ 2-acetyllactate  (intracellular)
   Genes: Pcar_2518

20. R01652, EC 1.1.1.85
   H(+) + (2S)-2-isopropyl-3-oxosuccinate(2-) ⇌ CO(2) + 4-methyl-2-oxopentanoate  (intracellular)
   Genes: Pcar_1904

21. L-Valine:NAD+ oxidoreductase(deaminating), EC 1.4.1.23, 1.4.1.9
   H(+) + NADH(2-) + NH4(+) + 3-methyl-2-oxobutanoate ⇌ L-valine zwitterion + H2O + NAD(+)  (intracellular)
   Genes: Pcar_0976 or Pcar_2588

22. L-Isoleucine:NAD+ oxidoreductase(deaminating), EC 1.4.1.9
   H2O + L-isoleucine zwitterion + NAD(+) ⇌ H(+) + NADH(2-) + NH4(+) + (S)-3-methyl-2-oxovalerate  (intracellular)
   Genes: Pcar_0976 or Pcar_2588

23. L-threonine ammonia-lyase (2-oxobutanoate-forming), EC 4.3.1.19
   NH4(+) + 2-oxobutanoate ⇌ L-threonine zwitterion  (intracellular)
   Genes: Pcar_2979

24. (R)-2-Methylmalate hydro-lyase, EC 4.2.1.35
   H2O + citraconate(2-) ⇌ D-citramalate(2-)  (intracellular)
   Genes: Pcar_1905 or Pcar_1906

Genes: Pcar_2979, Pcar_0976, Pcar_2588, Pcar_1905, Pcar_1906, Pcar_1904, Pcar_2518, Pcar_1007, Pcar_1907, Pcar_1911, Pcar_1121, Pcar_1909, Pcar_1910

Subsystem: Valine, leucine and isoleucine biosynthesis